Terpenoid backbone biosynthesis in Enterocloster bolteae
Subsystem of 208479.0 (lanl/friendlyNets), a genome-scale metabolic model of Enterocloster bolteae. It holds 13 reactions and 7 genes.
The model file names no subsystems; reactions are grouped by the subsystem or pathway that their identifiers have in BiGG, VMH, KEGG or MetaCyc, so a group may be only a fragment of its pathway.

reaction | equation | compartment | EC | gene rule | PMID
rxn03958_c0: 1-Deoxy-D-xylulose-5-phosphate isomeroreductase | 2-C-methyl-D-erythritol4-phosphate + NADP ⇌ 1-deoxy-D-xylulose5-phosphate + NADPH + H+ | cytosol | 1.1.1.267 | UOX71815.1 | -
rxn03907_c0: CTP: 2-C-Methyl-D-erythritol 4-phosphate cytidylyltransferase | CTP + 2-C-methyl-D-erythritol4-phosphate → PPi + 4--cytidine5-diphospho-2-C-methyl-D-erythritol | cytosol | 2.7.7.60 | UOX70070.1 | -
rxn03908_c0: ATP:4-(Cytidine 5'-diphospho)-2-C-methyl-D-erythritol 2-phosphotransferase | 4--cytidine5-diphospho-2-C-methyl-D-erythritol + ATP → ADP + H+ + 2-phospho-4--cytidine5-diphospho-2-C-methyl-D-erythritol | cytosol | 2.7.1.148 | UOX68784.1 | -
rxn03910_c0: 2-Phospho-4-(cytidine 5'-diphospho)-2-C-methyl-D-erythritol CMP-lyase (cyclizing) | 2-phospho-4--cytidine5-diphospho-2-C-methyl-D-erythritol ⇌ 2-C-methyl-D-erythritol2-4-cyclodiphosphate + CMP | cytosol | 4.6.1.12 | UOX68165.1 | -
rxn14070_c0: (E)-4-hydroxy-3-methylbut-2-en-1-yl-diphosphate:oxidized ferredoxinoxidoreductase (hydrating) | 2 H+ + 2-C-methyl-D-erythritol2-4-cyclodiphosphate + 2 Reducedferredoxin → H2O + 1-Hydroxy-2-methyl-2-butenyl 4-diphosphate + 2 Oxidizedferredoxin | cytosol | 1.17.7.1 | - | -
rxn04113_c0: isopentenyl-diphosphate:NAD(P)+ oxidoreductase | NADPH + H+ + 1-Hydroxy-2-methyl-2-butenyl 4-diphosphate → H2O + NADP + Isopentenyldiphosphate | cytosol | 1.17.1.2 | - | -
rxn00830_c0: Isopentenyl-diphosphate delta3-delta2-isomerase | Isopentenyldiphosphate ⇌ DMAPP | cytosol | 5.3.3.2 | UOX70750.1 | -
rxn01213_c0: Dimethylallyl-diphosphate:isopentenyl-diphosphate | Isopentenyldiphosphate + DMAPP → PPi + H+ + Geranyldiphosphate | cytosol | 2.5.1.1 | - | -
rxn01466_c0: Geranyl-diphosphate:isopentenyl-diphosphate geranyltrans-transferase | Geranyldiphosphate + Isopentenyldiphosphate → PPi + H+ + Farnesyldiphosphate | cytosol | 2.5.1.10 | UOX70845.1 | -
rxn16108_c0: (2E,6E)-farnesyl-diphosphate:isopentenyl-diphosphate farnesyltranstransferase (adding 4 isopentenyl units) | 4 Isopentenyldiphosphate + Farnesyldiphosphate → 4 PPi + 4 H+ + all-trans-Heptaprenyl diphosphate | cytosol | 2.5.1.30 | UOX67562.1 | -
rxn04308_c0: (2E,6E)-farnesyl-diphosphate:isopentenyl-diphosphate cistransferase (adding 8 isopentenyl units) | 7 Isopentenyldiphosphate + trans,trans,cis-Geranylgeranyl diphosphate → 7 PPi + 7 H+ + Bactoprenyl diphosphate | cytosol | 2.5.1.31 | - | -
rxn01501_c0: (R)-Mevalonate:NADP+ oxidoreductase (CoA acylating) | HMG-CoA + 2 NADPH + 2 H+ → Mevalonic acid + 2 NADP + CoA | cytosol | 1.1.1.34 | - | -
rxn20839_c0: isopentenyl phosphate kinase | ATP + H+ + Isopentenyl phosphate → ADP + Isopentenyldiphosphate | cytosol | 2.7.4.-, 2.7.4.26 | - | -

Genes: UOX71815.1, UOX70750.1, UOX68165.1, UOX68784.1, UOX70070.1, UOX70845.1, UOX67562.1